BPE_RA10 (Devlin-Moyer/macaw): itaconate biosynthesis
Organism: an organism or community that the file does not name
3 reactions and 6 genes.

1. pyruvate carboxylase, EC 6.4.1.1
   ATP + hydrogencarbonate + pyruvate → ADP + oxaloacetate + H+ + phosphate  (system)
   Genes: BP0884 or BP0889

2. citrate synthase;, EC 2.3.3.16, 2.3.3.1
   acetyl-CoA + oxaloacetate + H2O → citrate + coenzyme A + H+  (system)
   Genes: BP2358

3. aconitase;citrate hydro-lyase (cis-aconitate-forming);aconitate hydratase;citrate dehydratase;Cytoplasmic aconitate hydratase
   citrate ⇌ cis-aconitate + H2O  (system)
   Genes: BP2014 or BP2021 or BP2369